Lysine biosynthesis - Lactobacillus sp. IBH004
KEGG pathway lach00300
Organism: Lactobacillus sp. IBH004 (Prokaryotes > Bacteria > Bacilli > Lactobacillus)
Genes are placed on KEGG's reference pathway by orthology. The organism may not use every step.
Only part of this genome's gene assignments is listed here.
Class: Metabolism > Amino acid metabolism

Lysine biosynthesis, acetyl-DAP pathway, aspartate => lysine (module M00525, complete in this genome):
1. L-Aspartate => 4-Phospho-L-aspartate. Reaction R00480.
2. 4-Phospho-L-aspartate => L-Aspartate 4-semialdehyde. Reaction R02291.
3. L-Aspartate 4-semialdehyde => (2S,4S)-4-Hydroxy-2,3,4,5-tetrahydrodipicolinate. L-Aspartate 4-semialdehyde + Pyruvate <=> (2S,4S)-4-Hydroxy-2,3,4,5-tetrahydrodipicolinate + H2O (R10147, EC 4.3.3.7). Catalysed by 4-hydroxy-tetrahydrodipicolinate synthase: dapA (LDX54_02255).
4. (2S,4S)-4-Hydroxy-2,3,4,5-tetrahydrodipicolinate => 2,3,4,5-Tetrahydrodipicolinate. 2,3,4,5-Tetrahydrodipicolinate + NAD+ + H2O <=> (2S,4S)-4-Hydroxy-2,3,4,5-tetrahydrodipicolinate + NADH + H+ (R04198, EC 1.17.1.8). Catalysed by 4-hydroxy-tetrahydrodipicolinate reductase: dapB (LDX54_02260). Alternatively: 2,3,4,5-Tetrahydrodipicolinate + NADP+ + H2O <=> (2S,4S)-4-Hydroxy-2,3,4,5-tetrahydrodipicolinate + NADPH + H+ (R04199, EC 1.17.1.8). Catalysed by 4-hydroxy-tetrahydrodipicolinate reductase: dapB.
5. 2,3,4,5-Tetrahydrodipicolinate => N-Acetyl-L-2-amino-6-oxopimelate. 2,3,4,5-Tetrahydrodipicolinate + Acetyl-CoA + H2O <=> N-Acetyl-L-2-amino-6-oxopimelate + CoA (R04364, EC 2.3.1.89). Catalysed by tetrahydrodipicolinate N-acetyltransferase: dapD (LDX54_02245).
6. N-Acetyl-L-2-amino-6-oxopimelate => N6-Acetyl-LL-2,6-diaminoheptanedioate. Reaction R04467.
7. N6-Acetyl-LL-2,6-diaminoheptanedioate <=> LL-2,6-Diaminoheptanedioate. Reaction R02733.
8. LL-2,6-Diaminoheptanedioate <=> meso-2,6-Diaminoheptanedioate (R02735, EC 5.1.1.7). Catalysed by diaminopimelate epimerase: dapF (LDX54_02230).
9. meso-2,6-Diaminoheptanedioate => L-Lysine. meso-2,6-Diaminoheptanedioate <=> L-Lysine + CO2 (R00451, EC 4.1.1.20). Catalysed by diaminopimelate decarboxylase: lysA (LDX54_02240).

Modules complete in this genome:
Lysine biosynthesis, acetyl-DAP pathway, aspartate => lysine (M00525)
